One subsystem of Path2Models BMID000000140738, a genome-scale metabolic model of Yersinia pestis A1122: 4 reactions and 3 genes.
The model assigns no subsystems; reactions are grouped by the KEGG pathway of their KEGG reaction, so a group may be only a fragment of its pathway. Arrows are two-way because the pipeline did not curate directions.

1. dienelactone hydrolase, EC 3.1.1.45
   H2O + 3-Chloro-2-methyldienelactone ⇌ H(+) + 3-chloro-2-methyl-maleylacetate  (intracellular)
   Genes: A1122_06910

2. dienelactone hydrolase, EC 3.1.1.-, 3.1.1.45
   H2O + 2-chloro-5-methyl-dienelactone ⇌ H(+) + 2-chloro-5-methyl-maleylacetate  (intracellular)
   Genes: A1122_06910

3. Toluene,NADPH:oxogen oxidoreductase (3-hydroxylating), EC 1.14.13.-
   H2O + 3-phenylphenol + NADP(+) ⇌ H(+) + dioxygen + NADPH + toluene  (intracellular)
   Genes: A1122_19465

4. toluene,NADH:oxygen oxidoreductase (1,2-hydroxylating), EC 1.14.12.11
   H(+) + NADH(2-) + dioxygen + toluene ⇌ toluene-cis-1,2-dihydrodiol + NAD(+)  (intracellular)
   Genes: A1122_00360

Subsystem: Toluene degradation